One subsystem of 418136.12 (emmamglass/Bacterial_Pathogens_GENRE_Database), a genome-scale metabolic model of Francisella tularensis subsp. tularensis WY96-3418: 5 reactions and 10 genes.
The model file names no subsystems; reactions are grouped by the subsystem or pathway that their identifiers have in BiGG, VMH, KEGG or MetaCyc, so a group may be only a fragment of its pathway.
Gene identifiers with a prefix, such as mrm:A7982_03229, appear to be sequence matches in KEGG and can belong to other species.

- meso-2,6-Diaminopimelate + UDP-N-acetylmuramoyl-L-alanyl-D-glutamate + ATP -> UDP-N-acetylmuramoyl-L-alanyl-D-gamma-glutamyl-meso-2-6-diaminopimelate + ADP + Phosphate + H+ in the cytosol. Udp-N-Acetylmuramoyl-L-Alanyl-D-Glutamate:(L)-Meso-2,6-Diaminoheptanedioate Gamma-Ligase (Adp-Forming) (EC 6.3.2.13), encoded by mrm:A7982_03229 or lmt:LMRG_01187 or ftu:FTT_0420.
- Ala-Ala + ATP + UDP-N-acetylmuramoyl-L-alanyl-D-gamma-glutamyl-meso-2-6-diaminopimelate <-> UDP-N-acetylmuramoyl-L-alanyl-D-glutamyl-6-carboxy-L-lysyl-D-alanyl- D-alanine + ADP + Phosphate + H+ in the cytosol. UDP-N-acetylmuramoyl-L-alanyl-D-glutamyl-meso-2,6-diaminopimeloyl-D-alanyl-D-alanine synthetase (EC 6.3.2.10, 6.3.2.15), encoded by halk:CUU95_12670 or net:Neut_0908 or ftw:FTW_1651.
- H+ + meso-2,6-Diaminopimelate -> CO2 + L-Lysine in the cytosol. DAP-decarboxylase (EC 4.1.1.20), encoded by ftw:FTW_0102 or ftw:FTW_0770.
- Saccharopine + H2O + NAD <-> NADH + 2-Oxoglutarate + L-Lysine + H+ in the cytosol. N6-(L-1,3-Dicarboxypropyl)-L-Lysine:Nad+ Oxidoreductase (L-Lysine-Forming) (EC 1.5.1.7), encoded by bxe:Bxe_A1992.
- L-2-Aminoadipate + 2-Oxoglutarate <-> 2-Oxoadipate + L-Glutamate in the cytosol. 2-Aminoadipic Aminotransferase (EC 2.6.1.39), encoded by otk:C6570_02750.

Subsystem: Lysine biosynthesis